Phenylalanine, tyrosine and tryptophan biosynthesis - Yersinia pseudotuberculosis IP 32953 (serotype 1)
KEGG pathway ypo00400
Organism: Yersinia pseudotuberculosis IP 32953 (serotype 1) (Prokaryotes > Bacteria > Enterobacteria > Yersinia)
Genes are placed on KEGG's reference pathway by orthology. The organism may not use every step.
Class: Metabolism > Amino acid metabolism

Shikimate pathway, phosphoenolpyruvate + erythrose-4P => chorismate (module M00022, complete in this genome):
1. Phosphoenolpyruvate + D-Erythrose 4-phosphate => 2-Dehydro-3-deoxy-D-arabino-heptonate 7-phosphate. Phosphoenolpyruvate + D-Erythrose 4-phosphate + H2O <=> 2-Dehydro-3-deoxy-D-arabino-heptonate 7-phosphate + Orthophosphate (R01826, EC 2.5.1.54). Catalysed by 3-deoxy-7-phosphoheptulonate synthase: BZ17_134, BZ17_1364, BZ17_1710.
2. 2-Dehydro-3-deoxy-D-arabino-heptonate 7-phosphate => 3-Dehydroquinate. 2-Dehydro-3-deoxy-D-arabino-heptonate 7-phosphate <=> 3-Dehydroquinate + Orthophosphate (R03083, EC 4.2.3.4). Catalysed by 3-dehydroquinate synthase: aroB (BZ17_2837).
3. 3-Dehydroquinate <=> 3-Dehydroshikimate. 3-Dehydroquinate <=> 3-Dehydroshikimate + H2O (R03084, EC 4.2.1.10). Catalysed by 3-dehydroquinate dehydratase II: aroQ (BZ17_3031).
4. 3-Dehydroshikimate <=> Shikimate. Shikimate + NADP+ <=> 3-Dehydroshikimate + NADPH + H+ (R02413, EC 1.1.1.25). Catalysed by shikimate dehydrogenase: aroE (BZ17_2927), BZ17_4184.
5. Shikimate => Shikimate 3-phosphate. ATP + Shikimate <=> ADP + Shikimate 3-phosphate (R02412, EC 2.7.1.71). Catalysed by shikimate kinase: aroL (BZ17_1636), aroK (BZ17_2836).
6. Shikimate 3-phosphate <=> 5-O-(1-Carboxyvinyl)-3-phosphoshikimate. Phosphoenolpyruvate + Shikimate 3-phosphate <=> Orthophosphate + 5-O-(1-Carboxyvinyl)-3-phosphoshikimate (R03460, EC 2.5.1.19). Catalysed by 3-phosphoshikimate 1-carboxyvinyltransferase: aroA (BZ17_1103).
7. 5-O-(1-Carboxyvinyl)-3-phosphoshikimate => Chorismate. 5-O-(1-Carboxyvinyl)-3-phosphoshikimate <=> Chorismate + Orthophosphate (R01714, EC 4.2.3.5). Catalysed by chorismate synthase: aroC (BZ17_4007).

Tryptophan biosynthesis, chorismate => tryptophan (module M00023, complete in this genome):
1. Chorismate => Anthranilate. Chorismate + Ammonia <=> Anthranilate + Pyruvate + H2O (R00985, EC 4.1.3.27). Catalysed by anthranilate synthase component I: trpE (BZ17_332); anthranilate synthase component II: trpG (BZ17_333). Alternatively: Chorismate + L-Glutamine <=> Anthranilate + Pyruvate + L-Glutamate (R00986, EC 4.1.3.27). Catalysed by anthranilate synthase component I: trpE; anthranilate synthase component II: trpG.
2. Anthranilate <=> N-(5-Phospho-D-ribosyl)anthranilate. N-(5-Phospho-D-ribosyl)anthranilate + Diphosphate <=> Anthranilate + 5-Phospho-alpha-D-ribose 1-diphosphate (R01073, EC 2.4.2.18). Catalysed by anthranilate phosphoribosyltransferase: trpD (BZ17_334).
3. N-(5-Phospho-D-ribosyl)anthranilate <=> 1-(2-Carboxyphenylamino)-1-deoxy-D-ribulose 5-phosphate (R03509, EC 5.3.1.24). Catalysed by indole-3-glycerol phosphate synthase / phosphoribosylanthranilate isomerase: BZ17_335.
4. 1-(2-Carboxyphenylamino)-1-deoxy-D-ribulose 5-phosphate <=> Indoleglycerol phosphate. 1-(2-Carboxyphenylamino)-1-deoxy-D-ribulose 5-phosphate <=> Indoleglycerol phosphate + CO2 + H2O (R03508, EC 4.1.1.48). Catalysed by indole-3-glycerol phosphate synthase / phosphoribosylanthranilate isomerase: BZ17_335.
5. Indoleglycerol phosphate <=> L-Tryptophan. L-Serine + Indoleglycerol phosphate <=> L-Tryptophan + D-Glyceraldehyde 3-phosphate + H2O (R02722, EC 4.2.1.20). Catalysed by tryptophan synthase alpha chain: trpA (BZ17_337); tryptophan synthase beta chain: trpB (BZ17_336).

Phenylalanine biosynthesis, chorismate => phenylpyruvate => phenylalanine (module M00024, complete in this genome):
1. Chorismate <=> Prephenate (R01715, EC 5.4.99.5). Catalysed by chorismate mutase: BZ17_1140; chorismate mutase / prephenate dehydratase: BZ17_1708; chorismate mutase / prephenate dehydrogenase: tyrA (BZ17_1709).
2. Prephenate => Phenylpyruvate. Prephenate <=> Phenylpyruvate + H2O + CO2 (R01373, EC 4.2.1.51, 4.2.1.91). Catalysed by cyclohexadienyl dehydratase: BZ17_1767; chorismate mutase / prephenate dehydratase: BZ17_1708.
3. Phenylpyruvate <=> L-Phenylalanine. L-Phenylalanine + 2-Oxoglutarate <=> Phenylpyruvate + L-Glutamate (R00694, EC 2.6.1.1, 2.6.1.57, 2.6.1.9). Catalysed by aspartate aminotransferase: aspC (BZ17_1083); histidinol-phosphate aminotransferase: hisC (BZ17_955); aromatic-amino-acid transaminase: tyrB (BZ17_2193).

Tyrosine biosynthesis, chorismate => HPP => tyrosine (module M00025, complete in this genome):
1. Chorismate <=> Prephenate. Reaction R01715 (BZ17_1140, BZ17_1708, tyrA), as in step 1 of module M00024.
2. Prephenate <=> 3-(4-Hydroxyphenyl)pyruvate. Prephenate + NAD+ <=> 3-(4-Hydroxyphenyl)pyruvate + CO2 + NADH + H+ (R01728, EC 1.3.1.12). Catalysed by chorismate mutase / prephenate dehydrogenase: tyrA.
3. 3-(4-Hydroxyphenyl)pyruvate <=> L-Tyrosine. L-Tyrosine + 2-Oxoglutarate <=> 3-(4-Hydroxyphenyl)pyruvate + L-Glutamate (R00734, EC 2.6.1.1, 2.6.1.57, 2.6.1.9). Catalysed by aspartate aminotransferase: aspC; histidinol-phosphate aminotransferase: hisC; aromatic-amino-acid transaminase: tyrB.

Further reactions:
Prephenate => L-Arogenate. Oxaloacetate + L-Arogenate <=> L-Aspartate + Prephenate (R01731, EC 2.6.1.57). Catalysed by aromatic-amino-acid transaminase: tyrB.
L-Arogenate => L-Phenylalanine. L-Arogenate <=> L-Phenylalanine + H2O + CO2 (R00691, EC 4.2.1.51, 4.2.1.91). Catalysed by cyclohexadienyl dehydratase: BZ17_1767; chorismate mutase / prephenate dehydratase: BZ17_1708.
Indoleglycerol phosphate <=> Indole. Indoleglycerol phosphate <=> Indole + D-Glyceraldehyde 3-phosphate (R02340, EC 4.2.1.20). Catalysed by tryptophan synthase alpha chain: trpA; tryptophan synthase beta chain: trpB.
Indole => L-Tryptophan. L-Serine + Indole <=> L-Tryptophan + H2O (R00674, EC 4.2.1.20). Catalysed by tryptophan synthase alpha chain: trpA; tryptophan synthase beta chain: trpB.

Modules complete in this genome:
Shikimate pathway, phosphoenolpyruvate + erythrose-4P => chorismate (M00022)
Tryptophan biosynthesis, chorismate => tryptophan (M00023)
Phenylalanine biosynthesis, chorismate => phenylpyruvate => phenylalanine (M00024)
Tyrosine biosynthesis, chorismate => HPP => tyrosine (M00025)
